filtered-Reactions.tbl (DriesClose/Validation-PaRMMoSaHN): polyhydroxybutanoate biosynthesis
Organism: an organism or community that the file does not name
11 reactions and 3 genes.

1. Acetyl-CoA:acetyl-CoA C-acetyltransferase, EC 2.3.1.16, 2.3.1.9
   2 Acetyl-CoA <=> CoA + Acetoacetyl-CoA  (cytosol)
   Genes: EABAIN_08110 or EABAIN_09725

2. (R)-3-Hydroxybutanoyl-CoA:NADP+ oxidoreductase, EC 1.1.1.36
   H+ + NADPH + Acetoacetyl-CoA => NADP + (R)-3-Hydroxybutanoyl-CoA  (cytosol)
   Genes: EABAIN_04195

3. (S)-3-Hydroxybutanoyl-CoA:NADP+ oxidoreductase, EC 1.1.1.36
   2 H+ + NADPH + Acetoacetyl-CoA => NADP + 3-Hydroxybutanoyl-CoA  (cytosol)
   Genes: EABAIN_04195

4. 3_Hydroxybutyryl_CoA_reductase, EC 1.1.1.36
   NAD + M_3_Hydroxybutyryl_CoA <=> 2 H+ + NADH + Acetoacetyl-CoA  (cytosol)
   Genes: EABAIN_04195

5. butanoyl-CoA:acetyl-CoA C-butanoyltransferase, EC 2.3.1.9, 2.3.1.16
   Acetyl-CoA + Butyryl-CoA <=> CoA + 3-Oxohexanoyl-CoA  (cytosol)
   Genes: EABAIN_08110 or EABAIN_09725

6. (3R)-3-Hydroxyacyl-CoA:NADP+ oxidoreductase, EC 1.1.1.36
   H+ + NADPH + 3-Oxohexanoyl-CoA <=> NADP + (R)-Hydroxyhexanoyl-CoA  (cytosol)
   Genes: EABAIN_04195

7. (3R)-3-Hydroxyacyl-CoA:NADP+ oxidoreductase, EC 1.1.1.36
   NADP + (R)-3-Hydroxyacyl-CoA <=> H+ + NADPH + 3-Oxoacyl-CoA  (cytosol)
   Genes: EABAIN_04195

8. (3R)-3-Hydroxyacyl-CoA:NADP+ oxidoreductase, EC 1.1.1.36
   H+ + NADPH + 3-Oxodecanoyl-CoA <=> NADP + (R)-Hydroxydecanoyl-CoA  (cytosol)
   Genes: EABAIN_04195

9. (R)-Hydroxyacyl-CoA:NADP oxidoreductase, EC 1.1.1.36
   H+ + NADPH + 3-Oxododecanoyl-CoA <=> NADP + (R)-3-Hydroxydodecanoyl-CoA  (cytosol)
   Genes: EABAIN_04195

10. (3R)-3-Hydroxyacyl-CoA:NADP+ oxidoreductase, EC 1.1.1.36
   H+ + NADPH + 3-Oxotetradecanoyl-CoA <=> NADP + (R)-3-hydroxytetradecanoyl-coa  (cytosol)
   Genes: EABAIN_04195

11. (3R)-3-Hydroxyacyl-CoA:NADP+ oxidoreductase, EC 1.1.1.36
   H+ + NADPH + 3-Oxooctanoyl-CoA <=> NADP + (R)-Hydroxyoctanoyl-CoA  (cytosol)
   Genes: EABAIN_04195